One subsystem of 39777.9 (emmamglass/Bacterial_Pathogens_GENRE_Database), a genome-scale metabolic model of Veillonella atypica: 21 reactions and 26 genes.
The model file names no subsystems; reactions are grouped by the subsystem or pathway that their identifiers have in BiGG, VMH, KEGG or MetaCyc, so a group may be only a fragment of its pathway.
Identifiers like vat:B7L28_05880 are KEGG genes, often of other species, which seem to stand in for this genome's matching genes.

1. L-Threonine:tRNA(Thr) ligase (AMP-forming), EC 6.1.1.3
   tRNA(Thr) + ATP + L-Threonine <-> L-Threonyl-tRNA(Thr) + PPi + AMP + 2 H+  (cytosol)
   Genes: vat:B7L28_05880

2. L-Tryptophan -tRNA(Trp) ligase (AMP-forming), EC 6.1.1.2
   L-Tryptophan + tRNA(Trp) + ATP <-> L-Tryptophanyl-tRNA(Trp) + PPi + AMP + H+  (cytosol)
   Genes: vat:B7L28_01655

3. Aspartyl-tRNA synthetase, EC 6.1.1.12, 6.1.1.23
   tRNA(Asp) + ATP + L-Aspartate <-> L-Aspartyl-tRNA(Asp) + PPi + AMP + H+  (cytosol)
   Genes: vat:B7L28_06070

4. L-Phenylalanine:tRNA(Ala) ligase (AMP-forming), EC 6.1.1.20
   tRNA(Phe) + ATP + L-Phenylalanine <-> L-Phenylalanyl-tRNA(Phe) + PPi + AMP + H+  (cytosol)
   Genes: vat:B7L28_05260 or vat:B7L28_05265

5. Alanine---Trna Ligase, EC 6.1.1.7
   tRNA(Ala) + ATP + L-Alanine <-> L-Alanyl-tRNA + PPi + AMP + H+  (cytosol)
   Genes: vat:B7L28_05925

6. Arginyl-tRNA synthetase, EC 6.1.1.19
   tRNA(Arg) + ATP + L-Arginine <-> L-Arginyl-tRNA + PPi + AMP + H+  (cytosol)
   Genes: vat:B7L28_08180

7. Glycine:tRNA(Gly) ligase (AMP-forming), EC 6.1.1.14
   tRNA(Gly) + ATP + Glycine <-> Glycyl-tRNA(Gly) + PPi + AMP + H+  (cytosol)
   Genes: vat:B7L28_04720 or vat:B7L28_04715

8. L-Leucine:tRNA(Leu) ligase (AMP-forming), EC 6.1.1.4
   tRNA(Leu) + ATP + L-Leucine <-> L-Leucyl-tRNA + PPi + AMP + H+  (cytosol)
   Genes: vat:B7L28_04655

9. L-Tyrosine:tRNA(Tyr) ligase (AMP-forming), EC 6.1.1.1
   tRNA(Tyr) + ATP + L-Tyrosine <-> L-Tyrosyl-tRNA(Tyr) + PPi + AMP + H+  (cytosol)
   Genes: vat:B7L28_05240 or mbc:MYB_02065

10. L-Proline:tRNA(Pro) ligase (AMP-forming), EC 6.1.1.15
   tRNA(Pro) + ATP + L-Proline <-> L-Prolyl-tRNA(Pro) + PPi + AMP + 2 H+  (cytosol)
   Genes: arh:AHiyo8_14170 or vat:B7L28_04200

11. L-Cysteine:tRNA(Cys) ligase (AMP-forming), EC 6.1.1.16
   tRNA(Cys) + ATP + L-Cysteine <-> L-Cysteinyl-tRNA(Cys) + PPi + AMP + H+  (cytosol)
   Genes: vat:B7L28_04960

12. L-Valine:tRNAVal ligase (AMP-forming), EC 6.1.1.9
   tRNA(Val) + ATP + L-Valine <-> L-Valyl-tRNA(Val) + PPi + AMP + H+  (cytosol)
   Genes: vat:B7L28_06305

13. L-Methionine:tRNAMet ligase (AMP-forming), EC 6.1.1.10
   tRNA(Met) + ATP + L-Methionine <-> PPi + AMP + H+ + L-Methionyl-tRNA  (cytosol)
   Genes: vat:B7L28_02965

14. L-Serine:tRNA(Ser) ligase (AMP-forming), EC 6.1.1.11
   tRNA(Ser) + ATP + L-Serine <-> L-Seryl-tRNA(Ser) + PPi + AMP + 2 H+  (cytosol)
   Genes: vat:B7L28_02665

15. Histidyl-tRNA synthetase, EC 6.1.1.21
   tRNA(His) + ATP + L-Histidine <-> L-Histidyl-tRNA(His) + PPi + AMP + H+  (cytosol)
   Genes: vat:B7L28_06075

16. Isoleucyl-tRNA synthetase, EC 6.1.1.5
   tRNA(Ile) + ATP + L-Isoleucine <-> L-Isoleucyl-tRNA(Ile) + PPi + AMP + H+  (cytosol)
   Genes: vat:B7L28_00780

17. L-Lysine:tRNALys ligase (AMP-forming), EC 6.1.1.6
   tRNA(Lys) + ATP + L-Lysine <-> L-Lysyl-tRNA + PPi + AMP  (cytosol)
   Genes: vat:B7L28_02645

18. L-Glutamine:tRNA(Gln) ligase (AMP-forming), EC 6.1.1.18
   L-Glutamine + tRNA(Gln) + ATP <-> Gln-tRNA(Gln) + PPi + AMP + H+  (cytosol)
   Genes: vat:B7L28_06380

19. Glu-Trna(Gln):L-Glutamine Amido-Ligase(Adp-Forming), EC 6.3.5.7
   Glu-tRNA(Gln) + H2O + ATP + L-Glutamine <-> ADP + Phosphate + L-Glutamate + H+ + Gln-tRNA(Gln)  (cytosol)
   Genes: vat:B7L28_04825 or vat:B7L28_04835 or vat:B7L28_04830

20. Asp-tRNA(Asn):L-glutamine amido-ligase (ADP-forming), EC 6.3.5.6
   Asn-tRNA(Asn) + ADP + Phosphate + L-Glutamate + 2 H+ <-> Asp-tRNA(Asn) + H2O + ATP + L-Glutamine  (cytosol)
   Genes: vat:B7L28_04825 or vat:B7L28_04835 or vat:B7L28_04830

21. Glutamate-Trna Ligase (Glutamyl-Trna Synthetase) (Glurs), Putative, EC 6.1.1.24
   ATP + L-Glutamate + tRNA(Gln) <-> PPi + AMP + Glu-tRNA(Gln)  (cytosol)
   Genes: vat:B7L28_04970

Genes: vat:B7L28_05880, vat:B7L28_01655, vat:B7L28_06380, vat:B7L28_06070, vat:B7L28_05260, vat:B7L28_05265, vat:B7L28_04825, vat:B7L28_04835, vat:B7L28_04830, vat:B7L28_05925, vat:B7L28_08180, vat:B7L28_04720, vat:B7L28_04715, vat:B7L28_04655, vat:B7L28_05240, mbc:MYB_02065, arh:AHiyo8_14170, vat:B7L28_04200, vat:B7L28_04960, vat:B7L28_06305, vat:B7L28_02965, vat:B7L28_02665, vat:B7L28_04970, vat:B7L28_06075, vat:B7L28_00780, vat:B7L28_02645

Subsystem: Aminoacyl-tRNA biosynthesis